Path2Models BMID000000141039: Benzoate degradation
Organism: Agrobacterium sp. (strain H13-3)
26 reactions and 40 genes.
The model assigns no subsystems; reactions are grouped by the KEGG pathway of their KEGG reaction, so a group may be only a fragment of its pathway. Arrows are two-way because the pipeline did not curate directions.

1. Acetyl-CoA:acetyl-CoA C-acetyltransferase, EC 2.3.1.16, 2.3.1.9
   CoA + acetoacetyl-CoA(4-) <-> 2 acetyl-CoA(4-)  (intracellular)
   Genes: AGROH133_03803 or AGROH133_09211 or AGROH133_10065 or AGROH133_11611
   KEGG R00238

2. acetaldehyde:NAD+ oxidoreductase (CoA-acetylating), EC 1.2.1.10
   H(+) + NADH(2-) + acetyl-CoA(4-) <-> CoA + acetaldehyde + NAD(+)  (intracellular)
   KEGG R00228

3. 4-hydroxy-2-oxopentanoate pyruvate-lyase (acetaldehyde-forming), EC 4.1.3.39
   pyruvate + acetaldehyde <-> 4-hydroxy-2-oxopentanoate  (intracellular)
   Genes: MetaCyc_GH59_4857_MONOMER
   KEGG R00750

4. R02601, EC 4.2.1.-, 4.2.1.80
   H2O + 2-Hydroxy-2,4-pentadienoate <-> 4-hydroxy-2-oxopentanoate  (intracellular)
   KEGG R02601

5. benzene,NADH:oxygene 1,2-oxidoreductase, EC 1.14.12.3
   H(+) + NADH(2-) + benzene + dioxygen <-> cis-1,2-dihydrobenzene-1,2-diol + NAD(+)  (intracellular)
   Genes: AGROH133_05000
   KEGG R03543

6. 4-hydroxybenzoate,NADH:oxygen oxidoreductase (3-hydroxylating), EC 1.14.13.33
   H2O + 3,4-dihydroxybenzoate + NAD(+) <-> H(+) + NADH(2-) + 4-hydroxybenzoate + dioxygen  (intracellular)
   Genes: AGROH133_13921
   KEGG R01296

7. 4-hydroxybenzoate,NADPH:oxygen oxidoreductase (3-hydroxylating), EC 1.14.13.2, 1.14.13.33
   H2O + 3,4-dihydroxybenzoate + NADP(+) <-> H(+) + 4-hydroxybenzoate + dioxygen + NADPH  (intracellular)
   Genes: AGROH133_13921 or MetaCyc_GH59_4650_MONOMER
   KEGG R01298

8. 4-Hydroxybenzoyl-CoA hydrolase, EC 3.1.2.23
   H2O + 4-hydroxybenzoyl-CoA(4-) <-> H(+) + CoA + 4-hydroxybenzoate  (intracellular)
   Genes: MetaCyc_GH59_3875_MONOMER
   KEGG R01301

9. Protocatechuate:oxygen 3,4-oxidoreductase (decyclizing), EC 1.13.11.3
   2 H(+) + 3-carboxy-cis,cis-muconate(3-) <-> 3,4-dihydroxybenzoate + dioxygen  (intracellular)
   Genes: AGROH133_13915 or AGROH133_13916 or MetaCyc_GH59_4645_MONOMER or MetaCyc_GH59_4646_MONOMER
   KEGG R01631

10. Catechol:oxygen 1,2-oxidoreductase(decyclizing), EC 1.13.11.1
   2 H(+) + cis,cis-muconate <-> catechol + dioxygen  (intracellular)
   Genes: AGROH133_08582 or AGROH133_14155 or MetaCyc_GH59_4791_MONOMER or MetaCyc_GH59_2467_MONOMER
   KEGG R00817

11. 2,3-dihydroxybenzoate carboxy-lyase, EC 4.1.1.46
   H(+) + 2,3-dihydroxybenzoate <-> CO(2) + catechol  (intracellular)
   Genes: AGROH133_08584 or MetaCyc_GH59_2469_MONOMER
   KEGG R00821

12. (1R,6S)-1,6-dihydroxycyclohexa-2,4-diene-1-carboxylate:NAD+ oxidoreductase (decarboxylating), EC 1.3.1.25
   NADH(2-) + CO(2) + catechol <-> (1R,6S)-1,6-dihydroxycyclohexa-2,4-diene-1-carboxylate + NAD(+)  (intracellular)
   KEGG R00813

13. R05621, EC 1.14.12.10
   H(+) + NADH(2-) + benzoate + dioxygen <-> (1R,6S)-1,6-dihydroxycyclohexa-2,4-diene-1-carboxylate + NAD(+)  (intracellular)
   Genes: MetaCyc_GH59_673_MONOMER
   KEGG R05621

14. 4-Carboxymuconolactone carboxy-lyase, EC 4.1.1.44
   H(+) + 2-(carboxylatomethyl)-5-oxo-2,5-dihydro-2-furoate(2-) <-> CO(2) + 5-oxo-4,5-dihydro-2-furylacetate  (intracellular)
   Genes: AGROH133_13917 or AGROH133_14200 or MetaCyc_GH59_4647_MONOMER or MetaCyc_GH59_4816_MONOMER
   KEGG R03470

15. 4-carboxymethylbut-3-en-4-olide enol-lactonohydrolase, EC 3.1.1.24
   H2O + 5-oxo-4,5-dihydro-2-furylacetate <-> H(+) + 3-oxoadipate  (intracellular)
   Genes: AGROH133_13918 or MetaCyc_GH59_3982_MONOMER or MetaCyc_GH59_4648_MONOMER
   KEGG R02991

16. Succinyl-CoA:3-oxoadipate CoA-transferase, EC 2.8.3.6
   3-oxoadipate + succinyl-CoA(5-) <-> 3-oxoadipyl-CoA(5-) + succinate(2-)  (intracellular)
   Genes: AGROH133_13926 or AGROH133_13927
   KEGG R02990

17. 3-oxoadipate:NADP+ oxidoreductase, EC 1.3.1.32
   H(+) + maleylacetate + NADPH <-> NADP(+) + 3-oxoadipate  (intracellular)
   Genes: MetaCyc_GH59_2468_MONOMER
   KEGG R02989

18. (S)-3-Hydroxybutanoyl-CoA:NADP+ oxidoreductase, EC 1.1.1.157, 1.1.1.35
   H(+) + acetoacetyl-CoA(4-) + NADPH <-> (S)-3-hydroxybutanoyl-CoA(4-) + NADP(+)  (intracellular)
   Genes: AGROH133_11906 or AGROH133_03804
   KEGG R01976

19. (S)-3-Hydroxybutanoyl-CoA hydro-lyase, EC 4.2.1.-, 4.2.1.116, 4.2.1.17, 4.2.1.55
   H2O + crotonoyl-CoA(4-) <-> (S)-3-hydroxybutanoyl-CoA(4-)  (intracellular)
   Genes: AGROH133_03485 or AGROH133_03804 or AGROH133_11679 or MetaCyc_GH59_2178_MONOMER or MetaCyc_GH59_2179_MONOMER
   KEGG R03026

20. 5-oxo-2,5-dihydrofuran-2-acetate delta3-delat2-isomerase, EC 5.3.3.4
   5-oxo-2,5-dihydro-2-furylacetate <-> 5-oxo-4,5-dihydro-2-furylacetate  (intracellular)
   KEGG R04260, R06990

21. Glutaconyl-1-CoA carboxy-lyase, EC 1.3.8.6, 4.1.1.70
   H(+) + trans-glutaconyl-CoA <-> CO(2) + crotonoyl-CoA(4-)  (intracellular)
   Genes: MetaCyc_GH59_4525_MONOMER
   KEGG R03028

22. Benzene-1,2,4-triol:oxygen 1,2-oxidoreductase (decyclizing), EC 1.13.11.37
   2 H(+) + maleylacetate <-> dioxygen + benzene-1,2,4-triol  (intracellular)
   Genes: MetaCyc_GH59_2467_MONOMER
   KEGG R03891, R04061

23. 4-carboxy-4-hydroxy-2-oxoadipate oxaloacetate-lyase (pyruvate-forming), EC 4.1.3.17, 4.1.3.-
   pyruvate + oxaloacetate <-> 2-hydroxy-4-oxobutane-1,2,4-tricarboxylate  (intracellular)
   Genes: AGROH133_12530
   KEGG R00350

24. 4-hydroxy-4-methyl-2-oxoglutarate pyruvate-lyase (pyruvate-forming), EC 4.1.3.17
   2 pyruvate <-> 4-hydroxy-4-methyl-2-oxoglutarate(2-)  (intracellular)
   Genes: AGROH133_12530
   KEGG R00008

25. 2-Carboxy-2,5-dihydro-5-oxofuran-2-acetate lyase (decyclizing), EC 5.5.1.2
   H(+) + 3-carboxy-cis,cis-muconate(3-) <-> 2-(carboxylatomethyl)-5-oxo-2,5-dihydro-2-furoate(2-)  (intracellular)
   Genes: AGROH133_13914 or MetaCyc_GH59_4644_MONOMER
   KEGG R03307

26. 2,5-Dihydro-5-oxofuran-2-acetate lyase (decyclizing), EC 5.5.1.1
   H(+) + cis,cis-muconate <-> 5-oxo-2,5-dihydro-2-furylacetate  (intracellular)
   KEGG R03959, R06989

Genes: AGROH133_03485, AGROH133_03804, AGROH133_11679, MetaCyc_GH59_2178_MONOMER, MetaCyc_GH59_2179_MONOMER, AGROH133_03803, AGROH133_09211, AGROH133_10065, AGROH133_11611, AGROH133_05000, AGROH133_13921, MetaCyc_GH59_4650_MONOMER, AGROH133_13915, AGROH133_13916, MetaCyc_GH59_4645_MONOMER, MetaCyc_GH59_4646_MONOMER, AGROH133_12530, AGROH133_13914, MetaCyc_GH59_4644_MONOMER, AGROH133_13917, AGROH133_14200, MetaCyc_GH59_4647_MONOMER, MetaCyc_GH59_4816_MONOMER, AGROH133_11906, AGROH133_13918, MetaCyc_GH59_3982_MONOMER, MetaCyc_GH59_4648_MONOMER, AGROH133_08582, AGROH133_14155, MetaCyc_GH59_4791_MONOMER, MetaCyc_GH59_2467_MONOMER, AGROH133_13926, AGROH133_13927, AGROH133_08584, MetaCyc_GH59_2469_MONOMER, MetaCyc_GH59_3875_MONOMER, MetaCyc_GH59_4857_MONOMER, MetaCyc_GH59_2468_MONOMER, MetaCyc_GH59_673_MONOMER, MetaCyc_GH59_4525_MONOMER